Microbial metabolism in diverse environments - Herbaspirillum seropedicae SmR1 (part 1 of 3)
KEGG pathway hse01120
Organism: Herbaspirillum seropedicae SmR1 (Prokaryotes > Bacteria > Betaproteobacteria > Herbaspirillum)
Derived from the reference map by orthology, which does not show that the pathway is active here.
Class: Pathway map

## Benzoate degradation, benzoate => catechol / methylbenzoate => methylcatechol (module M00551, complete in this genome)
Step 1: Benzoate <=> (1R,6S)-1,6-Dihydroxycyclohexa-2,4-diene-1-carboxylate. Benzoate + NADH + H+ + Oxygen <=> (1R,6S)-1,6-Dihydroxycyclohexa-2,4-diene-1-carboxylate + NAD+ (R05621, EC 1.14.12.10). Catalysed by benzoate/toluate 1,2-dioxygenase subunit alpha: cbeA (Hsero_1308); benzoate/toluate 1,2-dioxygenase subunit beta: cbeB (Hsero_1309); benzoate/toluate 1,2-dioxygenase reductase component: cbeC (Hsero_1310).
Step 2: (1R,6S)-1,6-Dihydroxycyclohexa-2,4-diene-1-carboxylate <=> Catechol. (1R,6S)-1,6-Dihydroxycyclohexa-2,4-diene-1-carboxylate + NAD+ <=> Catechol + NADH + CO2 + H+ (R00813, EC 1.3.1.25). Catalysed by dihydroxycyclohexadiene carboxylate dehydrogenase: cbeD (Hsero_1311).
Step 3: New starting compound: Toluate <=> cis-1,2-Dihydroxy-4-methylcyclohexa-3,5-diene-1-carboxylate. Toluate + Oxygen + NADH + H+ <=> cis-1,2-Dihydroxy-4-methylcyclohexa-3,5-diene-1-carboxylate + NAD+ (R05290, EC 1.14.12.-). Catalysed by benzoate/toluate 1,2-dioxygenase subunit alpha: cbeA; benzoate/toluate 1,2-dioxygenase subunit beta: cbeB; benzoate/toluate 1,2-dioxygenase reductase component: cbeC.
Step 4: cis-1,2-Dihydroxy-4-methylcyclohexa-3,5-diene-1-carboxylate <=> 4-Methylcatechol. cis-1,2-Dihydroxy-4-methylcyclohexa-3,5-diene-1-carboxylate + NAD+ <=> 4-Methylcatechol + CO2 + NADH + H+ (R05292, EC 1.3.1.67). Catalysed by dihydroxycyclohexadiene carboxylate dehydrogenase: cbeD.
Step 5: New starting compound: o-Toluate <=> 1,2-Dihydroxy-6-methylcyclohexa-3,5-dienecarboxylate. o-Toluate + Oxygen + NADH + H+ <=> 1,2-Dihydroxy-6-methylcyclohexa-3,5-dienecarboxylate + NAD+ (R05428, EC 1.14.12.-). Catalysed by benzoate/toluate 1,2-dioxygenase subunit alpha: cbeA; benzoate/toluate 1,2-dioxygenase subunit beta: cbeB; benzoate/toluate 1,2-dioxygenase reductase component: cbeC.
Step 6: 1,2-Dihydroxy-6-methylcyclohexa-3,5-dienecarboxylate <=> 2,3-Dihydroxytoluene. 1,2-Dihydroxy-6-methylcyclohexa-3,5-dienecarboxylate + NAD+ <=> 2,3-Dihydroxytoluene + NADH + CO2 + H+ (R05314, EC 1.3.1.68). Catalysed by dihydroxycyclohexadiene carboxylate dehydrogenase: cbeD.
Step 7: New starting compound: m-Methylbenzoate <=> 1,6-Dihydroxy-5-methylcyclohexa-2,4-dienecarboxylate. m-Methylbenzoate + NADH + Oxygen + H+ <=> 1,6-Dihydroxy-5-methylcyclohexa-2,4-dienecarboxylate + NAD+ (R05665, EC 1.14.12.-). Catalysed by benzoate/toluate 1,2-dioxygenase subunit alpha: cbeA; benzoate/toluate 1,2-dioxygenase subunit beta: cbeB; benzoate/toluate 1,2-dioxygenase reductase component: cbeC.
Step 8: 1,6-Dihydroxy-5-methylcyclohexa-2,4-dienecarboxylate <=> 2,3-Dihydroxytoluene. 1,6-Dihydroxy-5-methylcyclohexa-2,4-dienecarboxylate + NAD+ <=> 2,3-Dihydroxytoluene + CO2 + NADH + H+ (R05309, EC 1.3.1.-). Catalysed by dihydroxycyclohexadiene carboxylate dehydrogenase: cbeD.

## Methylcitrate cycle (module M00982, complete in this genome)
Step 1: Oxaloacetate + Propanoyl-CoA <=> 2-Methylcitrate. 2-Methylcitrate + CoA <=> Propanoyl-CoA + Oxaloacetate + H2O (R00931, EC 2.3.3.5). Catalysed by 2-methylcitrate synthase: prpC (Hsero_3119).
Step 2: 2-Methylcitrate <=> 2-Methyl-trans-aconitate. 2-Methylcitrate <=> 2-Methyl-trans-aconitate + H2O (R11263, EC 4.2.1.117). Catalysed by 2-methylcitrate dehydratase (2-methyl-trans-aconitate forming): acnA (Hsero_2283).
Step 3: 2-Methyl-trans-aconitate <=> (Z)-But-2-ene-1,2,3-tricarboxylate (R11264, EC 5.3.3.-). Catalysed by 2-methylaconitate isomerase: Hsero_2282.
Step 4: (Z)-But-2-ene-1,2,3-tricarboxylate <=> (2S,3R)-3-Hydroxybutane-1,2,3-tricarboxylate. (2S,3R)-3-Hydroxybutane-1,2,3-tricarboxylate <=> (Z)-But-2-ene-1,2,3-tricarboxylate + H2O (R04425, EC 4.2.1.99). Catalysed by aconitate hydratase A / 2-methylisocitrate dehydratase: acnA (Hsero_2979).
Step 5: (2S,3R)-3-Hydroxybutane-1,2,3-tricarboxylate <=> Succinate. (2S,3R)-3-Hydroxybutane-1,2,3-tricarboxylate <=> Pyruvate + Succinate (R00409, EC 4.1.3.30). Catalysed by isocitrate/methylisocitrate lyase: aceA (Hsero_2114); methylisocitrate lyase: prpB (Hsero_3120).
Step 6: Succinate <=> Fumarate. Quinone + Succinate <=> Hydroquinone + Fumarate (R02164, EC 1.3.5.1). Catalysed by succinate dehydrogenase flavoprotein subunit: sdhA (Hsero_2973); succinate dehydrogenase iron-sulfur subunit: sdhB (Hsero_2972); succinate dehydrogenase cytochrome b subunit: sdhC (Hsero_2974).
Step 7: Fumarate <=> (S)-Malate. (S)-Malate <=> Fumarate + H2O (R01082, EC 4.2.1.2). Catalysed by fumarate hydratase, class I: fumA (Hsero_1543); fumarate hydratase, class II: fumC (Hsero_1513).
Step 8: (S)-Malate <=> Oxaloacetate. (S)-Malate + NAD+ <=> Oxaloacetate + NADH + H+ (R00342, EC 1.1.1.37). Catalysed by malate dehydrogenase: mdh (Hsero_2976). Alternatively: (S)-Malate + Quinone <=> Oxaloacetate + Hydroquinone (R00361, EC 1.1.5.4). Catalysed by malate dehydrogenase (quinone): mqo (Hsero_4225).

## Nicotinate degradation, nicotinate => fumarate (module M00622, complete in this genome)
Step 1: Nicotinate <=> 6-Hydroxynicotinate. Nicotinate + H2O + 2 Ferricytochrome <=> 6-Hydroxynicotinate + 2 Ferrocytochrome + 2 H+ (R09473, EC 1.17.2.1). Catalysed by nicotinate dehydrogenase subunit A: iorA (Hsero_1322); nicotinate dehydrogenase subunit B: Hsero_1321, coxL (Hsero_1327).
Step 2: 6-Hydroxynicotinate <=> 2,5-Dihydroxypyridine. 6-Hydroxynicotinate + NADH + Oxygen + H+ <=> 2,5-Dihydroxypyridine + NAD+ + CO2 + H2O (R08764, EC 1.14.13.114). Catalysed by 6-hydroxynicotinate 3-monooxygenase: Hsero_1333.
Step 3: 2,5-Dihydroxypyridine <=> N-Formylmaleamic acid. 2,5-Dihydroxypyridine + Oxygen <=> N-Formylmaleamic acid (R09125, EC 1.13.11.9). Catalysed by 2,5-dihydroxypyridine 5,6-dioxygenase: Hsero_1325.
Step 4: N-Formylmaleamic acid <=> Maleamate. N-Formylmaleamic acid + H2O <=> Maleamate + Formate (R09126, EC 3.5.1.106). Catalysed by N-formylmaleamate deformylase: Hsero_1324.
Step 5: Maleamate <=> Maleic acid. Maleic acid + Ammonia <=> Maleamate + H2O (R03540, EC 3.5.1.107). Catalysed by maleamate amidohydrolase: entB (Hsero_1326).
Step 6: Maleic acid <=> Fumarate (R01087, EC 5.2.1.1). Catalysed by maleate isomerase: Hsero_1323.

## Pentose phosphate pathway, non-oxidative phase, fructose-6P => ribose-5P (module M00007, complete in this genome)
Step 1: D-Fructose 6-phosphate + D-Glyceraldehyde 3-phosphate <=> D-Erythrose 4-phosphate + D-Xylulose 5-phosphate (R01067, EC 2.2.1.1). Catalysed by transketolase: tktA1 (Hsero_0303), tktA2 (Hsero_0304), tktA (Hsero_0506), tktC (Hsero_1105), tktB (Hsero_1106), tktA (Hsero_1415).
Step 2: D-Erythrose 4-phosphate + D-Fructose 6-phosphate <=> Sedoheptulose 7-phosphate + D-Glyceraldehyde 3-phosphate. Sedoheptulose 7-phosphate + D-Glyceraldehyde 3-phosphate <=> D-Erythrose 4-phosphate + D-Fructose 6-phosphate (R08575, EC 2.2.1.2). Catalysed by transaldolase: talB (Hsero_1096).
Step 3: Sedoheptulose 7-phosphate + D-Glyceraldehyde 3-phosphate <=> D-Ribose 5-phosphate + D-Xylulose 5-phosphate (R01641, EC 2.2.1.1). Catalysed by transketolase: tktA1, tktA2, tktA, tktC, tktB.
Step 4: D-Xylulose 5-phosphate <=> D-Ribulose 5-phosphate. D-Ribulose 5-phosphate <=> D-Xylulose 5-phosphate (R01529, EC 5.1.3.1). Catalysed by ribulose-phosphate 3-epimerase: rpe (Hsero_3890).
Step 5: D-Ribulose 5-phosphate <=> D-Ribose 5-phosphate. D-Ribose 5-phosphate <=> D-Ribulose 5-phosphate (R01056, EC 5.3.1.6). Catalysed by ribose 5-phosphate isomerase A: rpiA (Hsero_3462).

## Entner-Doudoroff pathway, glucose-6P => glyceraldehyde-3P + pyruvate (module M00008, complete in this genome)
Step 1: beta-D-Glucose 6-phosphate <=> D-Glucono-1,5-lactone 6-phosphate. beta-D-Glucose 6-phosphate + NADP+ <=> D-Glucono-1,5-lactone 6-phosphate + NADPH + H+ (R02736, EC 1.1.1.363, 1.1.1.49). Catalysed by glucose-6-phosphate 1-dehydrogenase: zwf (Hsero_1098).
Step 2: D-Glucono-1,5-lactone 6-phosphate <=> 6-Phospho-D-gluconate. D-Glucono-1,5-lactone 6-phosphate + H2O <=> 6-Phospho-D-gluconate (R02035, EC 3.1.1.31). Catalysed by 6-phosphogluconolactonase: Hsero_3149.
Step 3: 6-Phospho-D-gluconate <=> 2-Dehydro-3-deoxy-6-phospho-D-gluconate. 6-Phospho-D-gluconate <=> 2-Dehydro-3-deoxy-6-phospho-D-gluconate + H2O (R02036, EC 4.2.1.12). Catalysed by phosphogluconate dehydratase: edd (Hsero_1100).
Step 4: 2-Dehydro-3-deoxy-6-phospho-D-gluconate <=> D-Glyceraldehyde 3-phosphate + Pyruvate (R05605, EC 4.1.2.14). Catalysed by 2-dehydro-3-deoxyphosphogluconate aldolase / (4S)-4-hydroxy-2-oxoglutarate aldolase: eda (Hsero_1101).

## Catechol ortho-cleavage, catechol => 3-oxoadipate (module M00568, complete in this genome)
Step 1: Catechol <=> cis,cis-Muconate. Catechol + Oxygen <=> cis,cis-Muconate (R00817, EC 1.13.11.1). Catalysed by catechol 1,2-dioxygenase: isoA (Hsero_1307), catA (Hsero_3666).
Step 2: cis,cis-Muconate <=> (S)-5-Oxo-2,5-dihydrofuran-2-acetate (R06989, EC 5.5.1.1). Catalysed by muconate cycloisomerase: catB2 (Hsero_1306), catB2 (Hsero_3665).
Step 3: (S)-5-Oxo-2,5-dihydrofuran-2-acetate <=> 2-Oxo-2,3-dihydrofuran-5-acetate (R06990, EC 5.3.3.4). Catalysed by muconolactone D-isomerase: catC (Hsero_1304).
Step 4: 2-Oxo-2,3-dihydrofuran-5-acetate <=> 3-Oxoadipate. 2-Oxo-2,3-dihydrofuran-5-acetate + H2O <=> 3-Oxoadipate (R02991, EC 3.1.1.24). Catalysed by 3-oxoadipate enol-lactonase: catD (Hsero_1303), pcaD (Hsero_3989).

## Dissimilatory nitrate reduction, nitrate => ammonia (module M00530, complete in this genome)
Step 1: Nitrate <=> Nitrite. Nitrite + Acceptor + H2O <=> Nitrate + Reduced acceptor (R00798, EC 1.7.99.-). Catalysed by nitrate reductase / nitrite oxidoreductase, alpha subunit: narG (Hsero_3640); nitrate reductase / nitrite oxidoreductase, beta subunit: narH (Hsero_3641); assimilatory nitrate reductase catalytic subunit: nasA (Hsero_2900); nitrate reductase gamma subunit: narI (Hsero_3643). Alternatively: Nitrate + Hydroquinone <=> Nitrite + Quinone + H2O (R09497, EC 1.7.5.1). Catalysed by nitrate reductase / nitrite oxidoreductase, alpha subunit: narG; nitrate reductase / nitrite oxidoreductase, beta subunit: narH; nitrate reductase gamma subunit: narI.
Step 2: Nitrite <=> Ammonia. Ammonia + 3 NAD+ + 2 H2O <=> Nitrite + 3 NADH + 3 H+ (R00787, EC 1.7.1.15, 1.7.1.4). Catalysed by nitrite reductase (NADH) large subunit: nirB (Hsero_2897); nitrite reductase (NADH) small subunit: nirD (Hsero_2898); nitrite reductase [NAD(P)H] large subunit: Hsero_2899.

## Phosphate acetyltransferase-acetate kinase pathway, acetyl-CoA => acetate (module M00579, complete in this genome)
Step 1: Acetyl-CoA <=> Acetyl phosphate. Acetyl-CoA + Orthophosphate <=> CoA + Acetyl phosphate (R00230, EC 2.3.1.8). Catalysed by phosphate acetyltransferase: pta (Hsero_0263), Hsero_2407.
Step 2: Acetyl phosphate <=> Acetate. ATP + Acetate <=> ADP + Acetyl phosphate (R00315, EC 2.7.2.1). Catalysed by acetate kinase: ackA (Hsero_0264).

## Reductive pentose phosphate cycle (Calvin cycle) (module M00165, partly present)
Step 1: CO2 + D-Ribulose 1,5-bisphosphate <=> 3-Phospho-D-glycerate. Reaction R00024. No gene is listed for this step.
Step 2: 3-Phospho-D-glycerate <=> 3-Phospho-D-glyceroyl phosphate. ATP + 3-Phospho-D-glycerate <=> ADP + 3-Phospho-D-glyceroyl phosphate (R01512, EC 2.7.2.3). Catalysed by phosphoglycerate kinase: pgk (Hsero_0670).
Step 3: 3-Phospho-D-glyceroyl phosphate <=> D-Glyceraldehyde 3-phosphate. D-Glyceraldehyde 3-phosphate + Orthophosphate + NAD+ <=> 3-Phospho-D-glyceroyl phosphate + NADH + H+ (R01061, EC 1.2.1.12). Catalysed by glyceraldehyde 3-phosphate dehydrogenase (phosphorylating): gapA (Hsero_1417).
Step 4: D-Glyceraldehyde 3-phosphate <=> Glycerone phosphate (R01015, EC 5.3.1.1). Catalysed by triosephosphate isomerase (TIM): tpiA (Hsero_1765).
Step 5: D-Glyceraldehyde 3-phosphate + Glycerone phosphate <=> D-Fructose 1,6-bisphosphate. D-Fructose 1,6-bisphosphate <=> Glycerone phosphate + D-Glyceraldehyde 3-phosphate (R01068, EC 4.1.2.13). Catalysed by fructose-bisphosphate aldolase, class II: fbaA (Hsero_0672).
Step 6: D-Fructose 1,6-bisphosphate <=> D-Fructose 6-phosphate. D-Fructose 1,6-bisphosphate + H2O <=> D-Fructose 6-phosphate + Orthophosphate (R00762, EC 3.1.3.11). Catalysed by fructose-1,6-bisphosphatase I: fbp (Hsero_3549).
Step 7: D-Fructose 6-phosphate + D-Glyceraldehyde 3-phosphate <=> D-Erythrose 4-phosphate + D-Xylulose 5-phosphate. Reaction R01067 (tktA1, tktA2, tktA, tktC, tktB), as in step 1 of module M00007.
Step 8: D-Erythrose 4-phosphate + Glycerone phosphate <=> Sedoheptulose 1,7-bisphosphate. Sedoheptulose 1,7-bisphosphate <=> Glycerone phosphate + D-Erythrose 4-phosphate (R01829, EC 4.1.2.13). Catalysed by fructose-bisphosphate aldolase, class II: fbaA.
Step 9: From the product of step 7: D-Erythrose 4-phosphate + D-Fructose 6-phosphate <=> Sedoheptulose 7-phosphate + D-Glyceraldehyde 3-phosphate. Reaction R08575 (talB), as in step 2 of module M00007.
Step 10: From the product of step 8: Sedoheptulose 1,7-bisphosphate <=> Sedoheptulose 7-phosphate. Reaction R01845. No gene is listed for this step.
Step 11: Sedoheptulose 7-phosphate + D-Glyceraldehyde 3-phosphate <=> D-Ribose 5-phosphate + D-Xylulose 5-phosphate. Reaction R01641 (tktA1, tktA2, tktA, tktC, tktB), as in step 3 of module M00007.
Step 12: D-Ribose 5-phosphate <=> D-Ribulose 5-phosphate. Reaction R01056 (rpiA), as in step 5 of module M00007.
Step 13: From the product of step 11: D-Xylulose 5-phosphate <=> D-Ribulose 5-phosphate. Reaction R01529 (rpe), as in step 4 of module M00007.
Step 14: D-Ribulose 5-phosphate <=> D-Ribulose 1,5-bisphosphate. Reaction R01523. No gene is listed for this step.

## Pentose phosphate pathway (Pentose phosphate cycle) (module M00004, partly present)
Step 1: beta-D-Glucose 6-phosphate <=> D-Glucono-1,5-lactone 6-phosphate. Reaction R02736 (zwf), as in step 1 of module M00008. Alternatively: beta-D-Glucose 6-phosphate + NAD+ <=> D-Glucono-1,5-lactone 6-phosphate + NADH + H+ (R10907, EC 1.1.1.363). Catalysed by glucose-6-phosphate 1-dehydrogenase: zwf.
Step 2: D-Glucono-1,5-lactone 6-phosphate <=> 6-Phospho-D-gluconate. Reaction R02035 (Hsero_3149), as in step 2 of module M00008.
Step 3: 6-Phospho-D-gluconate <=> D-Ribulose 5-phosphate. Reaction R01528 or R10221. No gene is listed for this step.
Step 4: D-Ribulose 5-phosphate <=> D-Xylulose 5-phosphate. Reaction R01529 (rpe), as in step 4 of module M00007.
Step 5: From the product of step 3: D-Ribulose 5-phosphate <=> D-Ribose 5-phosphate. Reaction R01056 (rpiA), as in step 5 of module M00007.
Step 6: D-Ribose 5-phosphate + D-Xylulose 5-phosphate <=> Sedoheptulose 7-phosphate + D-Glyceraldehyde 3-phosphate. Reaction R01641 (tktA1, tktA2, tktA, tktC, tktB), as in step 3 of module M00007.
Step 7: Sedoheptulose 7-phosphate + D-Glyceraldehyde 3-phosphate <=> D-Erythrose 4-phosphate + D-Fructose 6-phosphate. Reaction R08575 (talB), as in step 2 of module M00007.
Step 8: D-Erythrose 4-phosphate + D-Xylulose 5-phosphate <=> D-Fructose 6-phosphate + D-Glyceraldehyde 3-phosphate. Reaction R01067 (tktA1, tktA2, tktA, tktC, tktB), as in step 1 of module M00007.
Step 9: D-Fructose 6-phosphate <=> alpha-D-Glucose 6-phosphate. alpha-D-Glucose 6-phosphate <=> D-Fructose 6-phosphate (R13199, EC 5.3.1.9). Catalysed by glucose-6-phosphate isomerase: pgi (Hsero_1099), pgi (Hsero_2497).
Step 10: alpha-D-Glucose 6-phosphate <=> beta-D-Glucose 6-phosphate (R02739, EC 5.1.3.15, 5.3.1.9). Catalysed by glucose-6-phosphate 1-epimerase: Hsero_1470; glucose-6-phosphate isomerase: pgi.

## Reductive citrate cycle (Arnon-Buchanan cycle) (module M00173, partly present)
Step 1: Acetyl-CoA <=> Pyruvate. Reaction R01196 or R10866. No gene is listed for this step.
Step 2: Pyruvate <=> Phosphoenolpyruvate. ATP + Pyruvate + H2O <=> AMP + Phosphoenolpyruvate + Orthophosphate (R00199, EC 2.7.9.2). Catalysed by pyruvate, water dikinase: ppsA (Hsero_2195).
Step 3: Phosphoenolpyruvate <=> Oxaloacetate. Orthophosphate + Oxaloacetate <=> H2O + Phosphoenolpyruvate + CO2 (R00345, EC 4.1.1.31). Catalysed by phosphoenolpyruvate carboxylase: ppc (Hsero_2925).
Step 4: Oxaloacetate <=> (S)-Malate. Reaction R00342 (mdh), as in step 8 of module M00982.
Step 5: (S)-Malate <=> Fumarate. Reaction R01082 (fumA, fumC), as in step 7 of module M00982.
Step 6: Fumarate <=> Succinate. Reaction R02164 (sdhA, sdhB, sdhC), as in step 6 of module M00982.
Step 7: Succinate <=> Succinyl-CoA. ATP + Succinate + CoA <=> ADP + Orthophosphate + Succinyl-CoA (R00405, EC 6.2.1.5). Catalysed by succinyl-CoA synthetase alpha subunit: sucD (Hsero_0658); succinyl-CoA synthetase beta subunit: sucC (Hsero_0657).
Step 8: Succinyl-CoA <=> 2-Oxoglutarate. Reaction R01197. No gene is listed for this step.
Step 9: 2-Oxoglutarate <=> Isocitrate. Isocitrate + NADP+ <=> 2-Oxoglutarate + CO2 + NADPH + H+ (R00267, EC 1.1.1.42). Catalysed by isocitrate dehydrogenase: icd (Hsero_1396), icd (Hsero_2515).
Step 10: Isocitrate <=> cis-Aconitate. Isocitrate <=> cis-Aconitate + H2O (R01900, EC 4.2.1.3). Catalysed by aconitate hydratase: acnA.
Step 11: cis-Aconitate <=> Citrate. Citrate <=> cis-Aconitate + H2O (R01325, EC 4.2.1.3). Catalysed by aconitate hydratase: acnA.
Step 12: Citrate <=> (3S)-Citryl-CoA. Reaction R01322. No gene is listed for this step.
Step 13: (3S)-Citryl-CoA <=> Oxaloacetate + Acetyl-CoA. Reaction R00354. No gene is listed for this step.

## Phenylacetate degradation, phenylaxetate => acetyl-CoA/succinyl-CoA (module M00878, partly present)
Step 1: Phenylacetic acid <=> Phenylacetyl-CoA. ATP + Phenylacetic acid + CoA <=> AMP + Diphosphate + Phenylacetyl-CoA (R02539, EC 6.2.1.30). Catalysed by phenylacetate-CoA ligase: paaK (Hsero_4134).
Step 2: Phenylacetyl-CoA <=> 2-(1,2-Epoxy-1,2-dihydrophenyl)acetyl-CoA. Phenylacetyl-CoA + Oxygen + NADPH + H+ <=> 2-(1,2-Epoxy-1,2-dihydrophenyl)acetyl-CoA + H2O + NADP+ (R09838, EC 1.14.13.149). Catalysed by ring-1,2-phenylacetyl-CoA epoxidase subunit PaaA: paaA (Hsero_4125); ring-1,2-phenylacetyl-CoA epoxidase subunit PaaB: paaB (Hsero_4126); ring-1,2-phenylacetyl-CoA epoxidase subunit PaaC: paaC (Hsero_4127); ring-1,2-phenylacetyl-CoA epoxidase subunit PaaD: paaD (Hsero_4128); ring-1,2-phenylacetyl-CoA epoxidase subunit PaaE: paaE (Hsero_4129).
Step 3: 2-(1,2-Epoxy-1,2-dihydrophenyl)acetyl-CoA <=> 2-Oxepin-2(3H)-ylideneacetyl-CoA (R09837, EC 5.3.3.18). Catalysed by 2-(1,2-epoxy-1,2-dihydrophenyl)acetyl-CoA isomerase: paaG (Hsero_4131).
Step 4: 2-Oxepin-2(3H)-ylideneacetyl-CoA <=> 3-Oxo-5,6-dehydrosuberyl-CoA semialdehyde. 2-Oxepin-2(3H)-ylideneacetyl-CoA + H2O <=> 3-Oxo-5,6-dehydrosuberyl-CoA semialdehyde (R09836, EC 3.3.2.12). Catalysed by oxepin-CoA hydrolase / 3-oxo-5,6-dehydrosuberyl-CoA semialdehyde dehydrogenase: paaN (Hsero_4121).
Step 5: 3-Oxo-5,6-dehydrosuberyl-CoA semialdehyde <=> 3-Oxo-5,6-dehydrosuberyl-CoA. 3-Oxo-5,6-dehydrosuberyl-CoA semialdehyde + NADP+ + H2O <=> 3-Oxo-5,6-dehydrosuberyl-CoA + NADPH + H+ (R09820, EC 1.2.1.91). Catalysed by oxepin-CoA hydrolase / 3-oxo-5,6-dehydrosuberyl-CoA semialdehyde dehydrogenase: paaN.
Step 6: 3-Oxo-5,6-dehydrosuberyl-CoA <=> 5-Carboxy-2-pentenoyl-CoA. 3-Oxo-5,6-dehydrosuberyl-CoA + CoA <=> 5-Carboxy-2-pentenoyl-CoA + Acetyl-CoA (R09839, EC 2.3.1.223). Catalysed by 2-(1,2-epoxy-1,2-dihydrophenyl)acetyl-CoA isomerase: paaG.
Step 7: 5-Carboxy-2-pentenoyl-CoA <=> (3S)-3-Hydroxyadipyl-CoA. 5-Carboxy-2-pentenoyl-CoA + H2O <=> (3S)-3-Hydroxyadipyl-CoA (R06942, EC 4.2.1.17). Catalysed by enoyl-CoA hydratase: paaF (Hsero_3886), Hsero_4136.
Step 8: (3S)-3-Hydroxyadipyl-CoA <=> 3-Oxoadipyl-CoA. (3S)-3-Hydroxyadipyl-CoA + NAD+ <=> 3-Oxoadipyl-CoA + NADH + H+ (R06941, EC 1.1.1.157). Catalysed by 3-hydroxybutyryl-CoA dehydrogenase: paaH (Hsero_4132).
Step 9: 3-Oxoadipyl-CoA <=> Succinyl-CoA. Succinyl-CoA + Acetyl-CoA <=> CoA + 3-Oxoadipyl-CoA (R00829, EC 2.3.1.16, 2.3.1.174). Catalysed by acetyl-CoA acyltransferase: phbA (Hsero_0256); 3-oxoadipyl-CoA thiolase: pcaF (Hsero_4000), pacF1 (Hsero_4135).

## Assimilatory sulfate reduction, sulfate => H2S (module M00176, partly present)
Step 1: Sulfate <=> Adenylyl sulfate. ATP + Sulfate <=> Diphosphate + Adenylyl sulfate (R00529, EC 2.7.7.4). Catalysed by sulfate adenylyltransferase subunit 1: cysN (Hsero_3103); sulfate adenylyltransferase subunit 2: cysD (Hsero_3102).
Step 2: Adenylyl sulfate <=> 3'-Phosphoadenylyl sulfate. Reaction R00509. No gene is listed for this step.
Step 3: 3'-Phosphoadenylyl sulfate <=> Sulfite. Thioredoxin + 3'-Phosphoadenylyl sulfate <=> Thioredoxin disulfide + Sulfite + Adenosine 3',5'-bisphosphate (R02021, EC 1.8.4.8). Catalysed by phosphoadenosine phosphosulfate reductase: cysH (Hsero_3101).
Step 4: Sulfite <=> Hydrogen sulfide. Hydrogen sulfide + 3 NADP+ + 3 H2O <=> Sulfite + 3 NADPH + 3 H+ (R00858, EC 1.8.1.2). Catalysed by sulfite reductase (NADPH) flavoprotein alpha-component: Hsero_1113; sulfite reductase (NADPH) hemoprotein beta-component: cysI (Hsero_3099).

## Dimethylsulfoniopropionate (DMSP) degradation, demethylation pathway, DMSP => methanethiol (module M00990, partly present)
Step 1: S,S-Dimethyl-beta-propiothetin <=> 3-(Methylthio)propanoate. Reaction R10333. No gene is listed for this step.
Step 2: 3-(Methylthio)propanoate <=> 3-(Methylthio)propanoyl-CoA. ATP + 3-(Methylthio)propanoate + CoA <=> AMP + Diphosphate + 3-(Methylthio)propanoyl-CoA (R10820, EC 6.2.1.44). Catalysed by 3-(methylthio)propionyl---CoA ligase: Hsero_4704.
Step 3: 3-(Methylthio)propanoyl-CoA <=> 3-(Methylthio)acryloyl-CoA. 3-(Methylthio)propanoyl-CoA + Acceptor <=> 3-(Methylthio)acryloyl-CoA + Reduced acceptor (R11130, EC 1.3.99.41). Catalysed by 3-(methylsulfanyl)propanoyl-CoA dehydrogenase: Hsero_0254, aidB (Hsero_1504).
Step 4: 3-(Methylthio)acryloyl-CoA <=> Methanethiol + Acetaldehyde. 3-(Methylthio)acryloyl-CoA + 2 H2O <=> Acetaldehyde + Methanethiol + CoA + CO2 (R10936, EC 4.2.1.155). Catalysed by (methylthio)acryloyl-CoA hydratase: Hsero_4006.

## Further reactions
  Acetyl-CoA <=> Malonyl-CoA. ATP + Acetyl-CoA + HCO3- <=> ADP + Orthophosphate + Malonyl-CoA (R00742, EC 6.4.1.2). Catalysed by acetyl-CoA carboxylase, biotin carboxylase subunit: accC (Hsero_0388), accC (Hsero_4113); acetyl-CoA carboxylase carboxyl transferase subunit alpha: accA (Hsero_1872); acetyl-CoA carboxylase carboxyl transferase subunit beta: accD (Hsero_3290); acetyl-CoA carboxylase biotin carboxyl carrier protein: accB (Hsero_0389), accB (Hsero_4112).
  3-Hydroxypropionyl-CoA <=> Propenoyl-CoA. 3-Hydroxypropionyl-CoA <=> Propenoyl-CoA + H2O (R03045, EC 4.2.1.17). Catalysed by enoyl-CoA hydratase: paaF, Hsero_4136.
  3-Methylfumaryl-CoA <=> (3S)-Citramalyl-CoA. 3-Methylfumaryl-CoA + H2O <=> (3S)-Citramalyl-CoA (R09282, EC 4.2.1.153). Catalysed by 3-methylfumaryl-CoA hydratase: Hsero_2799.
  Crotonoyl-CoA <=> (S)-3-Hydroxybutanoyl-CoA. (S)-3-Hydroxybutanoyl-CoA <=> Crotonoyl-CoA + H2O (R03026, EC 4.2.1.17). Catalysed by enoyl-CoA hydratase: paaF, Hsero_4136.
  (S)-3-Hydroxybutanoyl-CoA <=> Acetoacetyl-CoA. (S)-3-Hydroxybutanoyl-CoA + NAD+ <=> Acetoacetyl-CoA + NADH + H+ (R01975, EC 1.1.1.35). Catalysed by 3-hydroxyacyl-CoA dehydrogenase: fadB (Hsero_0255).
  Acetoacetyl-CoA <=> Acetyl-CoA. 2 Acetyl-CoA <=> CoA + Acetoacetyl-CoA (R00238, EC 2.3.1.16, 2.3.1.9). Catalysed by acetyl-CoA C-acetyltransferase: phbA2 (Hsero_0239), atoB (Hsero_0926), paaJ (Hsero_3820), paaJ (Hsero_4008); acetyl-CoA acyltransferase: phbA.
  2-Hydroxy-2,4-pentadienoate <=> 4-Hydroxy-2-oxopentanoate. 2-Hydroxy-2,4-pentadienoate + H2O <=> 4-Hydroxy-2-oxopentanoate (R02601, EC 4.2.1.80). Catalysed by 2-keto-4-pentenoate hydratase: mhpD (Hsero_2670), mhpD (Hsero_3350).
  Acetoacetyl-CoA <=> (R)-3-Hydroxybutanoyl-CoA. (R)-3-Hydroxybutanoyl-CoA + NADP+ <=> Acetoacetyl-CoA + NADPH + H+ (R01977, EC 1.1.1.36). Catalysed by acetoacetyl-CoA reductase: phbB (Hsero_2998).
  Oxaloacetate + Acetyl-CoA <=> Citrate. Citrate + CoA <=> Acetyl-CoA + H2O + Oxaloacetate (R00351, EC 2.3.3.1, 2.3.3.5). Catalysed by citrate synthase: prpC (Hsero_1269), gltA (Hsero_2970); 2-methylcitrate synthase: prpC.
  Isocitrate <=> Oxalosuccinate. Isocitrate + NADP+ <=> Oxalosuccinate + NADPH + H+ (R01899, EC 1.1.1.42). Catalysed by isocitrate dehydrogenase: icd.
  Oxalosuccinate <=> 2-Oxoglutarate. Oxalosuccinate <=> 2-Oxoglutarate + CO2 (R00268, EC 1.1.1.42). Catalysed by isocitrate dehydrogenase: icd.
  2-Oxoglutarate <=> L-Glutamate. L-Glutamate + NADP+ + H2O <=> 2-Oxoglutarate + Ammonia + NADPH + H+ (R00248, EC 1.4.1.13, 1.4.1.3). Catalysed by glutamate dehydrogenase (NAD(P)+): gdhA (Hsero_3858); glutamate synthase (NADPH) large chain: gltB (Hsero_3924); glutamate synthase (NADPH) small chain: gltD (Hsero_3923).
  5-Oxopentanoate <=> Glutarate. 5-Oxopentanoate + NAD+ + H2O <=> Glutarate + NADH + H+ (R02401, EC 1.2.1.20). Catalysed by succinate-semialdehyde dehydrogenase / glutarate-semialdehyde dehydrogenase: gabD1 (Hsero_1077), gabD2 (Hsero_1125), Hsero_1440, Hsero_3944.
  (S)-2-Hydroxyglutarate <=> 2-Oxoglutarate. (S)-2-Hydroxyglutarate + Quinone <=> 2-Oxoglutarate + Hydroquinone (R12217, EC 1.1.5.13). Catalysed by (S)-2-hydroxyglutarate dehydrogenase: Hsero_4330.
  Delta1-Piperideine-2-carboxylate <=> L-Pipecolate. L-Pipecolate + NADP+ <=> Delta1-Piperideine-2-carboxylate + NADPH + H+ (R02203, EC 1.5.1.1). Catalysed by 1-piperideine-2-carboxylate/1-pyrroline-2-carboxylate reductase [NAD(P)H]: Hsero_0176.
  Glycine <=> L-Serine. 5,10-Methylenetetrahydrofolate + Glycine + H2O <=> Tetrahydrofolate + L-Serine (R00945, EC 2.1.2.1). Catalysed by glycine hydroxymethyltransferase: glyA (Hsero_1223).
  Hydroxypyruvate <=> D-Glycerate. D-Glycerate + NAD+ <=> Hydroxypyruvate + NADH + H+ (R01388, EC 1.1.1.81). Catalysed by glyoxylate/hydroxypyruvate/2-ketogluconate reductase: Hsero_1501, Hsero_1631; glyoxylate/hydroxypyruvate reductase: serA (Hsero_1127), serA (Hsero_2486).
  D-Glycerate <=> 2-Phospho-D-glycerate. D-Glycerate + ATP <=> 2-Phospho-D-glycerate + ADP (R08572, EC 2.7.1.165). Catalysed by glycerate 2-kinase: Hsero_2012.
  2-Phospho-D-glycerate <=> Phosphoenolpyruvate. 2-Phospho-D-glycerate <=> Phosphoenolpyruvate + H2O (R00658, EC 4.2.1.11). Catalysed by enolase 1/2/3: eno (Hsero_2770).
  trans-3-Hydroxycinnamate <=> trans-2,3-Dihydroxycinnamate. trans-3-Hydroxycinnamate + Oxygen + NADH + H+ <=> trans-2,3-Dihydroxycinnamate + H2O + NAD+ (R06787, EC 1.14.13.127). Catalysed by 3-(3-hydroxy-phenyl)propionate hydroxylase: Hsero_0543, Hsero_1553, mhpA (Hsero_3945).
